One subsystem of SRR9220647.asm1 (Gibbons-Lab/2021_microbiome_course_data), a genome-scale metabolic model of an organism or community that the file does not name: 4 reactions and 6 genes.
The model file names no subsystems; reactions are grouped by the subsystem or pathway that their identifiers have in BiGG, VMH, KEGG or MetaCyc, so a group may be only a fragment of its pathway.

1. FMN reductase  NADPH dependent
   FMN C17H19N4O9P + H+ + Nicotinamide adenine dinucleotide phosphate - reduced => Flavin mononucleotide reduced C17H21N4O9P + Nicotinamide adenine dinucleotide phosphate  (cytosol)
   Genes: k141_183_59
   MetaNetX MNXR99608

2. Menaquinol oxidase  71 protons
   2 H+ [cytosol] + Menaquinol 7 [cytosol] + 0.5 O2 [cytosol] => H2O [cytosol] + 2 H+ [extracellular space] + Menaquinone 7 [cytosol]
   Genes: k141_130_38 and k141_173_44
   MetaNetX MNXR97037

3. NADH dehydrogenase  Menaquinone 7  no proton
   H+ + Menaquinone 7 + Nicotinamide adenine dinucleotide - reduced => Menaquinol 7 + Nicotinamide adenine dinucleotide  (cytosol)
   Genes: k141_32_21
   Rhea 35559, 35560; MetaNetX MNXR101871

4. Nitrate reductase
   2 H+ [cytosol] + Menaquinol 7 [cytosol] + Nitrate [cytosol] => H2O [cytosol] + 2 H+ [extracellular space] + Menaquinone 7 [cytosol] + Nitrite [cytosol]
   Genes: k141_139_22 or k141_25_73
   MetaNetX MNXR102059

Genes: k141_130_38, k141_173_44, k141_183_59, k141_32_21, k141_139_22, k141_25_73

Subsystem: Membrane bioenergetics